Transport in an organism or community that the file does not name
Subsystem of Leaf359 (apachecolab/GEM-Generation-Pipeline), a genome-scale metabolic model of an organism or community that the file does not name. It holds 164 reactions and 83 genes.

1. 4-Hydroxybenzoate transport (extracellular) (4HBZtex)
   4-Hydroxybenzoate [extracellular space] <=> 4-Hydroxybenzoate [periplasm]
   Genes: WP_056068534.1 or WP_056072547.1
   MetaNetX MNXR95013

2. Acetaldehyde reversible transport (ACALDt)
   Acetaldehyde [extracellular space] <=> Acetaldehyde [cytosol]
   Genes: none (spontaneous)
   MetaNetX MNXR95212

3. Acetaldehyde reversible transport (periplasm) (ACALDtpp)
   Acetaldehyde [periplasm] <=> Acetaldehyde [cytosol]
   Genes: none (spontaneous)
   MetaNetX MNXR95212

4. Acetate transport out via proton symport (periplasm) (ACt2ipp)
   Acetate [periplasm] + H+ [periplasm] => Acetate [cytosol] + H+ [cytosol]
   MetaNetX MNXR95429

5. 2 oxoglutarate reversible transport via symport (AKGt2r)
   2-Oxoglutarate [extracellular space] + H+ [extracellular space] => 2-Oxoglutarate [cytosol] + H+ [cytosol]
   Genes: WP_056071911.1
   Rhea 29011, 29012; MetaNetX MNXR95661

6. Allantoin transport in via proton symport (ALLTNt2r)
   Allantoin [extracellular space] + H+ [extracellular space] => Allantoin [cytosol] + H+ [cytosol]
   MetaNetX MNXR95770

7. L arganine reversible transport via proton symport (ARGt2r)
   L-Arginine [extracellular space] + H+ [extracellular space] => L-Arginine [cytosol] + H+ [cytosol]
   Genes: WP_056067520.1
   MetaNetX MNXR95953

8. L-arginine transport out via proton antiport (cytoplasm to periplasm) (ARGt3pp)
   L-Arginine [cytosol] + H+ [periplasm] => L-Arginine [periplasm] + H+ [cytosol]
   MetaNetX MNXR95954

9. L-asparagine transport via diffusion (extracellular to periplasm) (ASNtex)
   L-Asparagine [extracellular space] <=> L-Asparagine [periplasm]
   MetaNetX MNXR96069

10. Arsenate transporter (extracellular to periplasm) (ASO4tex)
   Arsenate [extracellular space] <=> Arsenate [periplasm]
   Genes: WP_056068534.1 or WP_056072547.1
   MetaNetX MNXR96076

11. ATP synthase (four protons for one ATP) (periplasm) (ATPS4rpp), EC 3.6.3.14
   ADP [cytosol] + 4 H+ [periplasm] + Phosphate [cytosol] <=> ATP [cytosol] + H_2O [cytosol] + 3 H+ [cytosol]
   Genes: WP_056067204.1 and WP_056071618.1
   MetaNetX MNXR153059

12. Adenosylhomocysteinase (AHCi), EC 3.3.1.1
   S-Adenosyl-L-homocysteine + H_2O <=> Adenosine + L-Homocysteine  (cytosol)
   Genes: WP_056067976.1
   Rhea 21708, 21709; KEGG R00192; MetaNetX MNXR190611

13. Se-Adenosylselenohomocysteine hydrolase (SEAHCYSHYD_1), EC 3.3.1.1
   H_2O + Se-Adenosylselenohomocysteine <=> Adenosine + Selenohomocysteine  (cytosol)
   KEGG R04936; MetaNetX MNXR188834

14. Aminopeptidase (AMPEP11)
   Gly pro L C7H12N2O3 + H_2O => Glycine + H+ + L-Proline  (cytosol)
   Genes: WP_056067612.1
   MetaNetX MNXR137142

15. L-arginine transport via ABC system (ARGabc), EC 3.6.3.21
   L-Arginine [extracellular space] + ATP [cytosol] + H_2O [cytosol] => ADP [cytosol] + L-Arginine [cytosol] + H+ [cytosol] + Phosphate [cytosol]
   Genes: WP_056072895.1
   Rhea 29879, 29880; MetaNetX MNXR95952

16. L-asparagine transport via ABC system (ASNabc)
   L-Asparagine [extracellular space] + ATP [cytosol] + H_2O [cytosol] => ADP [cytosol] + L-Asparagine [cytosol] + H+ [cytosol] + Phosphate [cytosol]
   Genes: WP_056072895.1
   MetaNetX MNXR96065

17. L-aspartate transport via ABC system (ASPabc), EC 3.6.3.21
   L-Aspartate [extracellular space] + ATP [cytosol] + H_2O [cytosol] => ADP [cytosol] + L-Aspartate [cytosol] + H+ [cytosol] + Phosphate [cytosol]
   Genes: WP_056072895.1
   Rhea 29039, 29040; MetaNetX MNXR96103

18. L-aspartate transport via ABC system (periplasm) (ASPabcpp), EC 3.6.3.21
   L-Aspartate [periplasm] + ATP [cytosol] + H_2O [cytosol] => ADP [cytosol] + L-Aspartate [cytosol] + H+ [cytosol] + Phosphate [cytosol]
   Genes: WP_056072895.1
   Rhea 29039, 29040; MetaNetX MNXR96103

19. Cadmium transport out via ABC system (CD2abc1), EC 3.6.3.3, 3.6.3.46
   ATP [cytosol] + Cadmium [cytosol] + H_2O [cytosol] => ADP [cytosol] + Cadmium [extracellular space] + H+ [cytosol] + Phosphate [cytosol]
   Genes: WP_082482191.1
   Rhea 12132, 12133; MetaNetX MNXR96495

20. Choline transport via ABC system (CHLabc)
   ATP [cytosol] + Choline [extracellular space] + H_2O [cytosol] => ADP [cytosol] + Choline [cytosol] + H+ [cytosol] + Phosphate [cytosol]
   Genes: WP_056067193.1 or WP_056067658.1 or (WP_056068962.1 and WP_056069736.1)
   Rhea 38715, 38716; MetaNetX MNXR96691

21. Cobalt transport via ABC system (COabc)
   ATP [cytosol] + Cobalt [extracellular space] + H_2O [cytosol] => ADP [cytosol] + Cobalt [cytosol] + H+ [cytosol] + Phosphate [cytosol]
   Genes: WP_056069866.1
   Rhea 32779, 32780; MetaNetX MNXR96862

22. Cobalt (Co+2) transport via diffusion (extracellular to cytoplasm) (COBALTt5)
   Cobalt [cytosol] <=> Cobalt [extracellular space]
   Genes: WP_056066922.1 or WP_056071119.1 or WP_056073794.1
   Rhea 28578, 28579; MetaNetX MNXR96821

23. Cobalt (Co+2) transport via diffusion (extracellular to periplasm) (COBALT2tex)
   Cobalt [extracellular space] <=> Cobalt [periplasm]
   Genes: WP_056068534.1 or WP_056072547.1
   Rhea 28578, 28579; MetaNetX MNXR96821

24. L-carnitine transport via ABC system (CRNabc)
   ATP [cytosol] + L-Carnitine [extracellular space] + H_2O [cytosol] => ADP [cytosol] + L-Carnitine [cytosol] + H+ [cytosol] + Phosphate [cytosol]
   Genes: WP_056067658.1
   Rhea 38719, 38720; MetaNetX MNXR96905

25. Copper transport via ABC system (periplasm) (CUabcpp), EC 3.6.3.4
   ATP [cytosol] + Copper [periplasm] + H_2O [cytosol] => ADP [cytosol] + Copper [cytosol] + H+ [cytosol] + Phosphate [cytosol]
   Genes: WP_056069132.1
   Rhea 10376, 10377; MetaNetX MNXR96952

26. Copper export via ATPase (Cut1), EC 3.6.3.4
   ATP [cytosol] + Copper [cytosol] + H_2O [cytosol] => ADP [cytosol] + Copper [extracellular space] + H+ [cytosol] + Phosphate [cytosol]
   Genes: WP_056069132.1 or WP_056069135.1 or (WP_056069132.1 and WP_056069135.1)
   Rhea 10376, 10377; MetaNetX MNXR96950

27. Copper transport via ABC system (Cuabc), EC 3.6.3.4
   ATP [cytosol] + Copper [extracellular space] + H_2O [cytosol] => ADP [cytosol] + Copper [cytosol] + H+ [cytosol] + Phosphate [cytosol]
   Genes: WP_056069132.1
   Rhea 10376, 10377; MetaNetX MNXR96952

28. L-cysteine transport via ABC system (CYSabc), EC 3.6.3.21
   ATP [cytosol] + L-Cysteine [extracellular space] + H_2O [cytosol] => ADP [cytosol] + L-Cysteine [cytosol] + H+ [cytosol] + Phosphate [cytosol]
   Genes: WP_056068962.1 or WP_056072895.1
   Rhea 29783, 29784; MetaNetX MNXR151386

29. L-cysteine export via ABC system (cytoplasm to periplasm) (CYSabc2pp), EC 3.6.3.21
   ATP [cytosol] + L-Cysteine [cytosol] + H_2O [cytosol] => ADP [cytosol] + L-Cysteine [periplasm] + H+ [cytosol] + Phosphate [cytosol]
   Genes: WP_056071277.1
   Rhea 29783, 29784; MetaNetX MNXR97026

30. L-cysteine uptake via ABC system (periplasm) (CYSabcpp), EC 3.6.3.21
   ATP [cytosol] + L-Cysteine [periplasm] + H_2O [cytosol] => ADP [cytosol] + L-Cysteine [cytosol] + H+ [cytosol] + Phosphate [cytosol]
   Genes: WP_056069097.1
   Rhea 29783, 29784; MetaNetX MNXR151386

31. L-cysteine export via facilitated transport (CYStpp)
   L-Cysteine [cytosol] => L-Cysteine [periplasm]
   Genes: WP_056067909.1
   Rhea 29655, 29656; MetaNetX MNXR97029

32. Dipeptide transport via ABC system  ala asp (DIPEPabc1)
   Ala L asp L [extracellular space] + ATP [cytosol] + H_2O [cytosol] => ADP [cytosol] + Ala L asp L [cytosol] + H+ [cytosol] + Phosphate [cytosol]
   Genes: WP_056072194.1 or (WP_056065763.1 and WP_056072213.1 and WP_056072841.1)
   Rhea 37263, 37264; MetaNetX MNXR97467

33. Dipeptide transport via ABC system  gly glu (DIPEPabc10)
   ATP [cytosol] + Gly glu L [extracellular space] + H_2O [cytosol] => ADP [cytosol] + Gly glu L [cytosol] + H+ [cytosol] + Phosphate [cytosol]
   Genes: WP_056072194.1 or (WP_056065763.1 and WP_056072213.1 and WP_056072841.1)
   MetaNetX MNXR97468

34. Dipeptide transport via ABC system  met ala (DIPEPabc12)
   ATP [cytosol] + H_2O [cytosol] + Met L ala L C8H16N2O3S [extracellular space] => ADP [cytosol] + H+ [cytosol] + Met L ala L C8H16N2O3S [cytosol] + Phosphate [cytosol]
   Genes: WP_056072194.1 or (WP_056065763.1 and WP_056072213.1 and WP_056072841.1)
   MetaNetX MNXR97470

35. Dipeptide transport via ABC system  gly pro L (DIPEPabc14)
   ATP [cytosol] + Gly pro L C7H12N2O3 [extracellular space] + H_2O [cytosol] => ADP [cytosol] + Gly pro L C7H12N2O3 [cytosol] + H+ [cytosol] + Phosphate [cytosol]
   Genes: WP_056072194.1 or (WP_056065763.1 and WP_056072213.1 and WP_056072841.1)
   MetaNetX MNXR97472

36. Dipeptide transport via ABC system  ala glu (DIPEPabc3)
   Ala L glu L [extracellular space] + ATP [cytosol] + H_2O [cytosol] => ADP [cytosol] + Ala L glu L [cytosol] + H+ [cytosol] + Phosphate [cytosol]
   Genes: WP_056072194.1 or (WP_056065763.1 and WP_056072213.1 and WP_056072841.1)
   MetaNetX MNXR97474

37. Dipeptide transport via ABC system  gly asn (DIPEPabc8)
   ATP [cytosol] + Gly asn L [extracellular space] + H_2O [cytosol] => ADP [cytosol] + Gly asn L [cytosol] + H+ [cytosol] + Phosphate [cytosol]
   Genes: WP_056072194.1 or (WP_056065763.1 and WP_056072213.1 and WP_056072841.1)
   MetaNetX MNXR97479

38. Deoxyribose transport via ABC system (DRIBabc)
   ATP [cytosol] + Deoxyribose [extracellular space] + H_2O [cytosol] => ADP [cytosol] + Deoxyribose [cytosol] + H+ [cytosol] + Phosphate [cytosol]
   Genes: WP_056068018.1
   MetaNetX MNXR153396

39. Iron (II) transport via ABC system (FE2abc)
   ATP [cytosol] + Iron (II) [extracellular space] + H_2O [cytosol] => ADP [cytosol] + Iron (II) [cytosol] + H+ [cytosol] + Phosphate [cytosol]
   Genes: WP_056067320.1 or WP_056067322.1 or WP_056068398.1 or WP_056071309.1 or WP_056072760.1 or WP_056072764.1
   MetaNetX MNXR99504

40. Iron (III) transport via ABC system (FE3abc), EC 3.6.3.30
   ATP [cytosol] + Iron (III) [extracellular space] + H_2O [cytosol] => ADP [cytosol] + Iron (III) [cytosol] + H+ [cytosol] + Phosphate [cytosol]
   Genes: WP_056069521.1 or WP_056069736.1
   Rhea 12332, 12333; MetaNetX MNXR99525

41. Iron  III  dicitrate transport via ABC system (FEDCabc)
   ATP [cytosol] + 2 Citrate [extracellular space] + Iron (III) [extracellular space] + H_2O [cytosol] => ADP [cytosol] + 2 Citrate [cytosol] + Iron (III) [cytosol] + H+ [cytosol] + Phosphate [cytosol]
   Genes: WP_082482237.1 or (WP_056065898.1 and WP_082482237.1)
   MetaNetX MNXR99538

42. L-glutamine transport via ABC system (GLNabc), EC 3.6.3.21
   ATP [cytosol] + L-Glutamine [extracellular space] + H_2O [cytosol] => ADP [cytosol] + L-Glutamine [cytosol] + H+ [cytosol] + Phosphate [cytosol]
   Genes: WP_056068962.1 or WP_056069097.1 or WP_056072895.1
   Rhea 29895, 29896; MetaNetX MNXR100258

43. L-glutamine transport via ABC system (periplasm) (GLNabcpp), EC 3.6.3.21
   ATP [cytosol] + L-Glutamine [periplasm] + H_2O [cytosol] => ADP [cytosol] + L-Glutamine [cytosol] + H+ [cytosol] + Phosphate [cytosol]
   Genes: WP_056069097.1
   Rhea 29895, 29896; MetaNetX MNXR100258

44. L-glutamate transport via ABC system (GLUabc), EC 3.6.3.21
   ATP [cytosol] + L-Glutamate [extracellular space] + H_2O [cytosol] => ADP [cytosol] + L-Glutamate [cytosol] + H+ [cytosol] + Phosphate [cytosol]
   Genes: WP_056072895.1
   Rhea 29035, 29036; MetaNetX MNXR100299

45. L-glutamate transport via ABC system (periplasm) (GLUabcpp), EC 3.6.3.21
   ATP [cytosol] + L-Glutamate [periplasm] + H_2O [cytosol] => ADP [cytosol] + L-Glutamate [cytosol] + H+ [cytosol] + Phosphate [cytosol]
   Genes: WP_056072895.1
   Rhea 29035, 29036; MetaNetX MNXR100299

46. Glycine betaine transport via ABC system (GLYBabc)
   ATP [cytosol] + Glycine betaine [extracellular space] + H_2O [cytosol] => ADP [cytosol] + Glycine betaine [cytosol] + H+ [cytosol] + Phosphate [cytosol]
   Genes: WP_056067193.1 or WP_056067658.1 or (WP_056068962.1 and WP_056069736.1)
   Rhea 32783, 32784; MetaNetX MNXR100314

47. Gly-Cys ABC transporters (GLYCYSabc)
   ATP [cytosol] + Gly-Cys [extracellular space] + H_2O [cytosol] => ADP [cytosol] + Gly-Cys [cytosol] + Phosphate [cytosol]
   Genes: WP_056072194.1
   MetaNetX MNXR157862

48. Gly-Try ABC transporters (GLYTYRabc)
   ATP [cytosol] + Gly-Tyr [extracellular space] + H_2O [cytosol] => ADP [cytosol] + Gly-Tyr [cytosol] + Phosphate [cytosol]
   Genes: WP_056072194.1
   MetaNetX MNXR157889

49. H2O transport via diffusion (H2Ot)
   H_2O [extracellular space] <=> H_2O [cytosol]
   Genes: none (spontaneous)
   Rhea 29667, 29668; MetaNetX MNXR98641

50. H2O transport via diffusion (periplasm) (H2Otpp)
   H_2O [periplasm] <=> H_2O [cytosol]
   Genes: WP_056071958.1 or WP_082482258.1 (can also be spontaneous)
   Rhea 29667, 29668; MetaNetX MNXR98641

51. L-histidine transport via ABC system (HISabc), EC 3.6.3.21
   ATP [cytosol] + H_2O [cytosol] + L-Histidine [extracellular space] => ADP [cytosol] + H+ [cytosol] + L-Histidine [cytosol] + Phosphate [cytosol]
   Genes: WP_056072895.1
   Rhea 29891, 29892; MetaNetX MNXR100644

52. H+/K+ gastric/non-gastric P-ATPase and ABC ATPase (periplasm) (HKtpp), EC 3.6.3.10, 3.6.3.12
   ATP [cytosol] + H_2O [cytosol] + Potassium [periplasm] => ADP [cytosol] + H+ [periplasm] + Potassium [cytosol] + Phosphate [cytosol]
   Genes: WP_056066610.1
   Rhea 16777, 16778; MetaNetX MNXR100657

53. Potassium transport out via proton antiport (periplasm) (Kt3pp)
   H+ [periplasm] + Potassium [cytosol] => H+ [cytosol] + Potassium [periplasm]
   Genes: WP_056067542.1 or WP_056069465.1 or WP_056070529.1 or WP_200937023.1
   Rhea 29467, 29468; MetaNetX MNXR100939

54. Cadmium (Cd+2) transport out via proton antiport (periplasm) (CD2t4pp)
   Cadmium [cytosol] + H+ [periplasm] + Potassium [periplasm] => Cadmium [periplasm] + H+ [cytosol] + Potassium [cytosol]
   Genes: WP_056071781.1 or (WP_056066317.1 and WP_056069121.1 and WP_056073224.1)
   MetaNetX MNXR96498

55. Potassium ABC transporter (periplasm) (Kabcpp), EC 3.6.3.10, 3.6.3.12
   ATP [cytosol] + H_2O [cytosol] + Potassium [periplasm] => ADP [cytosol] + H+ [cytosol] + Potassium [cytosol] + Phosphate [cytosol]
   Genes: WP_056066612.1 or (WP_056066604.1 and WP_056066612.1)
   Rhea 16777, 16778; MetaNetX MNXR100657

56. Zinc transport out via antiport (periplasm) (ZN2t4pp)
   H+ [periplasm] + Potassium [periplasm] + Zinc [cytosol] => H+ [cytosol] + Potassium [cytosol] + Zinc [periplasm]
   Genes: WP_056071781.1 or (WP_056066317.1 and WP_056069121.1 and WP_056073224.1)
   MetaNetX MNXR105279

57. L-isoleucine transport via ABC system (ILEabc)
   ATP [cytosol] + H_2O [cytosol] + L-Isoleucine [extracellular space] => ADP [cytosol] + H+ [cytosol] + L-Isoleucine [cytosol] + Phosphate [cytosol]
   Genes: WP_056072895.1
   Rhea 29819, 29820; MetaNetX MNXR100821

58. Potassium ABC transporter (Kabc), EC 3.6.3.10, 3.6.3.12
   ATP [cytosol] + H_2O [cytosol] + Potassium [extracellular space] => ADP [cytosol] + H+ [cytosol] + Potassium [cytosol] + Phosphate [cytosol]
   Genes: WP_056066612.1 or (WP_056066612.1 and WP_056066614.1) or (WP_056066610.1 and WP_056066612.1 and WP_056066614.1)
   Rhea 16777, 16778; MetaNetX MNXR100657

59. L-alanyl-gamma-L-glutamate peptidase (LALGP), EC 3.4.13.18
   L-alanine-L-glutamate + H_2O => L-Alanine + L-Glutamate  (cytosol)
   Genes: WP_056072992.1
   Rhea 29335, 29336; MetaNetX MNXR101011

60. Lactose transport via ABC system (import) (LCTSabc)
   ATP [cytosol] + H_2O [cytosol] + Lactose [extracellular space] => ADP [cytosol] + H+ [cytosol] + Lactose [cytosol] + Phosphate [cytosol]
   MetaNetX MNXR188313

61. L-leucine transport via ABC system (LEUabc)
   ATP [cytosol] + H_2O [cytosol] + L-Leucine [extracellular space] => ADP [cytosol] + H+ [cytosol] + L-Leucine [cytosol] + Phosphate [cytosol]
   Genes: WP_056072895.1
   Rhea 29807, 29808; MetaNetX MNXR191133

62. L-lysine transport via ABC system (LYSabc), EC 3.6.3.21
   ATP [cytosol] + H_2O [cytosol] + L-Lysine [extracellular space] => ADP [cytosol] + H+ [cytosol] + L-Lysine [cytosol] + Phosphate [cytosol]
   Genes: WP_056072895.1
   Rhea 29887, 29888; MetaNetX MNXR101265

63. L-lysine transport via ABC system (periplasm) (LYSabcpp), EC 3.6.3.21
   ATP [cytosol] + H_2O [cytosol] + L-Lysine [periplasm] => ADP [cytosol] + H+ [cytosol] + L-Lysine [cytosol] + Phosphate [cytosol]
   Genes: WP_056069097.1
   Rhea 29887, 29888; MetaNetX MNXR101265

64. Maltose transport via ABC system (MALTabc), EC 3.6.3.19
   ATP [cytosol] + H_2O [cytosol] + Maltose [extracellular space] => ADP [cytosol] + H+ [cytosol] + Maltose [cytosol] + Phosphate [cytosol]
   Rhea 22132, 22133; MetaNetX MNXR174892

65. D-methionine transport via ABC system (METDabc)
   ATP [cytosol] + H_2O [cytosol] + D-Methionine [extracellular space] => ADP [cytosol] + H+ [cytosol] + D-Methionine [cytosol] + Phosphate [cytosol]
   Genes: WP_056068962.1 or WP_056069097.1
   Rhea 29767, 29768; MetaNetX MNXR101472

66. L methionine R oxide transport via ABC system (METSRabc)
   ATP [cytosol] + H_2O [cytosol] + L methionine R oxide [extracellular space] => ADP [cytosol] + H+ [cytosol] + L methionine R oxide [cytosol] + Phosphate [cytosol]
   Genes: WP_056069097.1
   MetaNetX MNXR101487

67. L-methionine transport via ABC system (METabc)
   ATP [cytosol] + H_2O [cytosol] + L-Methionine [extracellular space] => ADP [cytosol] + H+ [cytosol] + L-Methionine [cytosol] + Phosphate [cytosol]
   Genes: WP_056069097.1 or WP_056072895.1
   Rhea 29779, 29780; MetaNetX MNXR101489

68. Magnesium transport via ABC system (MG2abc), EC 3.6.3.2
   ATP [cytosol] + H_2O [cytosol] + Magnesium [extracellular space] => ADP [cytosol] + H+ [cytosol] + Magnesium [cytosol] + Phosphate [cytosol]
   Genes: WP_056066922.1
   Rhea 10260, 10261; MetaNetX MNXR101505

69. Magnesium transport in/out via permease (no H+) (MGt5)
   Magnesium [cytosol] <=> Magnesium [extracellular space]
   Genes: WP_056066341.1 or WP_056066922.1 or WP_056071119.1 or WP_056071536.1 or WP_056073249.1 or WP_056073794.1
   Rhea 29827, 29828; MetaNetX MNXR101507

70. Magnesium (Mg+2) ABC transporter (ubtake, periplasm) (MG2uabcpp), EC 3.6.3.2
   ATP [cytosol] + H_2O [cytosol] + Magnesium [periplasm] => ADP [cytosol] + H+ [cytosol] + Magnesium [cytosol] + Phosphate [cytosol]
   Genes: WP_056067834.1 or WP_056067836.1
   Rhea 10260, 10261; MetaNetX MNXR101505

71. Manganese transport via ABC system (MNabc), EC 3.6.3.35
   ATP [cytosol] + H_2O [cytosol] + Manganese [extracellular space] => ADP [cytosol] + H+ [cytosol] + Manganese [cytosol] + Phosphate [cytosol]
   Genes: WP_056066265.1
   Rhea 17365, 17366; MetaNetX MNXR101680

72. Sodium transport out via ABC system (NAabcO), EC 3.6.3.15, 3.6.3.7
   ATP [cytosol] + H_2O [cytosol] + Sodium [cytosol] => ADP [cytosol] + H+ [cytosol] + Sodium [extracellular space] + Phosphate [cytosol]
   Genes: WP_056072363.1
   Rhea 14633, 14634; MetaNetX MNXR101802

73. Nickel transport via ABC system (NIabc), EC 3.6.3.24
   ATP [cytosol] + H_2O [cytosol] + Nickel [extracellular space] => ADP [cytosol] + H+ [cytosol] + Nickel [cytosol] + Phosphate [cytosol]
   Genes: WP_056069097.1
   Rhea 15557, 15558; MetaNetX MNXR101959

74. NO3abc
   ATP [cytosol] + H_2O [cytosol] + Nitrate [extracellular space] => ADP [cytosol] + H+ [cytosol] + Nitrate [cytosol] + Phosphate [cytosol]
   Genes: WP_056068398.1
   MetaNetX MNXR101991

75. L-proline transport via ABC system (PROabc)
   ATP [cytosol] + H_2O [cytosol] + L-Proline [extracellular space] => ADP [cytosol] + H+ [cytosol] + Phosphate [cytosol] + L-Proline [cytosol]
   Genes: WP_056069097.1 or WP_056072895.1
   Rhea 29815, 29816; MetaNetX MNXR103210

76. Putrescine transport via ABC system (PTRCabc), EC 3.6.3.31
   ATP [cytosol] + H_2O [cytosol] + Putrescine [extracellular space] => ADP [cytosol] + H+ [cytosol] + Phosphate [cytosol] + Putrescine [cytosol]
   Genes: WP_056069521.1
   Rhea 29995, 29996; MetaNetX MNXR103338

77. Putrescine/ornithine antiporter (PTRCORNt7)
   Ornithine [cytosol] + Putrescine [extracellular space] <=> Ornithine [extracellular space] + Putrescine [cytosol]
   Genes: WP_056068068.1
   Rhea 28827, 28828; MetaNetX MNXR103336

78. Putrescine transport via ABC system (periplasm) (PTRCabcpp), EC 3.6.3.31
   ATP [cytosol] + H_2O [cytosol] + Putrescine [periplasm] => ADP [cytosol] + H+ [cytosol] + Phosphate [cytosol] + Putrescine [cytosol]
   Genes: WP_056069521.1
   Rhea 29995, 29996; MetaNetX MNXR103338

79. D-ribose transport via ABC system (RIBabc), EC 3.6.3.17
   ATP [cytosol] + H_2O [cytosol] + D-Ribose [extracellular space] => ADP [cytosol] + H+ [cytosol] + Phosphate [cytosol] + D-Ribose [cytosol]
   Genes: WP_056066657.1 or WP_056068018.1
   Rhea 29903, 29904; MetaNetX MNXR146302

80. D ribose transport out via ABC system (RIBabc1)
   ATP [cytosol] + H_2O [cytosol] + D-Ribose [cytosol] => ADP [cytosol] + H+ [cytosol] + Phosphate [cytosol] + D-Ribose [extracellular space]
   Genes: WP_056068018.1
   Rhea 29903, 29904; MetaNetX MNXR104035

81. Ribose transport via diffusion (extracellular to periplasm) (RIBtex)
   D-Ribose [extracellular space] <=> D-Ribose [periplasm]
   MetaNetX MNXR104036

82. Spermidine transport via ABC system (SPMDabc), EC 3.6.3.31
   ATP [cytosol] + H_2O [cytosol] + Spermidine [extracellular space] => ADP [cytosol] + H+ [cytosol] + Phosphate [cytosol] + Spermidine [cytosol]
   Genes: WP_056069521.1
   Rhea 29999, 30000; MetaNetX MNXR104494

83. Spermidine transport via ABC system (periplasm) (SPMDabcpp), EC 3.6.3.31
   ATP [cytosol] + H_2O [cytosol] + Spermidine [periplasm] => ADP [cytosol] + H+ [cytosol] + Phosphate [cytosol] + Spermidine [cytosol]
   Genes: WP_056069521.1
   Rhea 29999, 30000; MetaNetX MNXR104494

84. Sulfate transport via ABC system (SULabc), EC 3.6.3.25
   ATP [cytosol] + H_2O [cytosol] + Sulfate [extracellular space] => ADP [cytosol] + H+ [cytosol] + Phosphate [cytosol] + Sulfate [cytosol]
   Genes: WP_056069736.1
   Rhea 10192, 10193; MetaNetX MNXR104655

85. Thiamine transport via ABC system (THMabc)
   ATP [cytosol] + H_2O [cytosol] + Thiamin [extracellular space] => ADP [cytosol] + H+ [cytosol] + Phosphate [cytosol] + Thiamin [cytosol]
   Genes: WP_056067803.1
   MetaNetX MNXR104827

86. Thiosulfate transport via ABC system (TSULabc), EC 3.6.3.25
   ATP [cytosol] + H_2O [cytosol] + Thiosulfate [extracellular space] => ADP [cytosol] + H+ [cytosol] + Phosphate [cytosol] + Thiosulfate [cytosol]
   Genes: WP_056069736.1
   Rhea 29871, 29872; MetaNetX MNXR104964

87. L-valine transport via ABC system (VALabc)
   ATP [cytosol] + H_2O [cytosol] + L-Valine [extracellular space] => ADP [cytosol] + H+ [cytosol] + Phosphate [cytosol] + L-Valine [cytosol]
   Genes: WP_056072895.1
   Rhea 29803, 29804; MetaNetX MNXR105187

88. D-xylose transport via ABC system (XYLabc)
   ATP [cytosol] + H_2O [cytosol] + D-Xylose [extracellular space] => ADP [cytosol] + H+ [cytosol] + Phosphate [cytosol] + D-Xylose [cytosol]
   Genes: WP_056072213.1
   Rhea 29899, 29900; MetaNetX MNXR105268

89. D xylose reversible transport (XYLt)
   D-Xylose [extracellular space] <=> D-Xylose [cytosol]
   MetaNetX MNXR105270

90. Zinc (Zn+2) ABC transporter, efflux (periplasm) (ZN2abcpp), EC 3.6.3.5
   ATP [cytosol] + H_2O [cytosol] + Zinc [cytosol] => ADP [cytosol] + H+ [cytosol] + Phosphate [cytosol] + Zinc [periplasm]
   Genes: WP_082482191.1
   Rhea 20621, 20622; MetaNetX MNXR105277

91. Zinc transport via ABC system (ZNabc), EC 3.6.3.5
   ATP [cytosol] + H_2O [cytosol] + Zinc [extracellular space] => ADP [cytosol] + H+ [cytosol] + Phosphate [cytosol] + Zinc [cytosol]
   Genes: WP_056066657.1 or WP_056068398.1 or WP_082482191.1
   Rhea 29795, 29796; MetaNetX MNXR105281

92. Zinc transport out via antiport (ZN2t4)
   H+ [extracellular space] + Potassium [extracellular space] + Zinc [cytosol] => H+ [cytosol] + Potassium [cytosol] + Zinc [extracellular space]
   Genes: WP_056070214.1
   MetaNetX MNXR105279

93. Release of biotin across the basolatral membrane (BTNTe)
   Biotin [cytosol] <=> Biotin [extracellular space]
   Rhea 28458, 28459; MetaNetX MNXR96333

94. Benzoate transport (diffusion) (BZt)
   Benzoate [extracellular space] <=> Benzoate [cytosol]
   Genes: none (spontaneous)
   Rhea 32811, 32812; MetaNetX MNXR96370

95. Benzoate transport via diffusion (extracellular to periplasm) (BZtex)
   Benzoate [extracellular space] <=> Benzoate [periplasm]
   Genes: WP_056068534.1 or WP_056072547.1
   Rhea 32811, 32812; MetaNetX MNXR96370

96. Calcium (Ca+2) transport via diffusion (extracellular to periplasm) (CA2tex), EC 3.6.3.8
   Calcium [extracellular space] <=> Calcium [periplasm]
   Genes: WP_056068534.1 or WP_056072547.1
   Rhea 29671, 29672; MetaNetX MNXR96436

97. Cadminum transport out via antiport (CD2t4)
   Cadmium [cytosol] + H+ [extracellular space] + Potassium [extracellular space] => Cadmium [extracellular space] + H+ [cytosol] + Potassium [cytosol]
   Genes: WP_056070214.1
   MetaNetX MNXR96498

98. Methanethiol diffusion (CH4St)
   Methanethiol [extracellular space] <=> Methanethiol [cytosol]
   MetaNetX MNXR96663

99. Citrate transport in via Ca complex (CITt14)
   Calcium [extracellular space] + Citrate [extracellular space] + H+ [extracellular space] => Calcium [cytosol] + Citrate [cytosol] + H+ [cytosol]
   MetaNetX MNXR96744

100. CO2 transporter via diffusion (CO2t)
   CO_2 [extracellular space] <=> CO_2 [cytosol]
   Genes: none (spontaneous)
   MetaNetX MNXR96810

101. CO2 transporter via diffusion (periplasm) (CO2tpp)
   CO_2 [periplasm] <=> CO_2 [cytosol]
   Genes: none (spontaneous)
   MetaNetX MNXR96810

102. CO2 transport via diffusion (extracellular to periplasm) (CO2tex)
   CO_2 [extracellular space] <=> CO_2 [periplasm]
   Genes: WP_056068534.1 or WP_056072547.1 (can also be spontaneous)
   MetaNetX MNXR96810

103. Chromate transport out via proton antiport (CRO4t3)
   Chromate [cytosol] + H+ [extracellular space] => Chromate [extracellular space] + H+ [cytosol]
   MetaNetX MNXR153274

104. Cyanide transport via diffusion (extracellular to periplasm) (CYANtex)
   Hydrogen cyanide [extracellular space] <=> Hydrogen cyanide [periplasm]
   MetaNetX MNXR96957

105. Deoxyadenosine transport via diffusion (extracellular to periplasm) (DADNtex)
   Deoxyadenosine [extracellular space] <=> Deoxyadenosine [periplasm]
   MetaNetX MNXR97081

106. Deoxycytidine transport via diffusion (extracellular to periplasm) (DCYTtex)
   Deoxycytidine [extracellular space] <=> Deoxycytidine [periplasm]
   MetaNetX MNXR97208

107. Deoxyguanosine transport via diffusion (extracellular to periplasm) (DGSNtex)
   Deoxyguanosine [extracellular space] <=> Deoxyguanosine [periplasm]
   MetaNetX MNXR97324

108. Deoxyguanosine transport in via proton symport (periplasm) (DGSNt2pp)
   Deoxyguanosine [periplasm] + H+ [periplasm] => Deoxyguanosine [cytosol] + H+ [cytosol]
   Genes: WP_056073079.1
   MetaNetX MNXR97325

109. Deoxyinosine transport via diffusion (extracellular to periplasm) (DINStex)
   Deoxyinosine [extracellular space] <=> Deoxyinosine [periplasm]
   MetaNetX MNXR97466

110. Deoxyinosine transport in via proton symport (periplasm) (DINSt2pp)
   Deoxyinosine [periplasm] + H+ [periplasm] => Deoxyinosine [cytosol] + H+ [cytosol]
   Genes: WP_056073079.1
   Rhea 29971, 29972; MetaNetX MNXR97465

111. Deoxyuridine transport via diffusion (extracellular to periplasm) (DURItex)
   Deoxyuridine [extracellular space] <=> Deoxyuridine [periplasm]
   MetaNetX MNXR97819

112. Deoxyuridine transport in via proton symport (periplasm) (DURIt2pp)
   Deoxyuridine [periplasm] + H+ [periplasm] => Deoxyuridine [cytosol] + H+ [cytosol]
   Genes: WP_056073079.1
   Rhea 29967, 29968; MetaNetX MNXR97820

113. Ethanolamine transport via diffusion  extracellular (ETHAt)
   Ethanolamine [extracellular space] <=> Ethanolamine [cytosol]
   Rhea 32747, 32748; MetaNetX MNXR97974

114. Ethanol transport via diffusion (extracellular to periplasm) (ETOHtex)
   Ethanol [extracellular space] <=> Ethanol [periplasm]
   Genes: WP_056068534.1 or WP_056072547.1
   Rhea 35267, 35268; MetaNetX MNXR97980

115. Ethanol reversible transport via diffusion (periplasm) (ETOHtrpp)
   Ethanol [periplasm] <=> Ethanol [cytosol]
   Genes: none (spontaneous)
   Rhea 35267, 35268; MetaNetX MNXR97980

116. Formaldehyde transport via diffusion (periplasm) (FALDtpp)
   Formaldehyde [periplasm] <=> Formaldehyde [cytosol]
   Genes: none (spontaneous)
   MetaNetX MNXR99238

117. Iron  II  transport (FE2t)
   Iron (II) [extracellular space] => Iron (II) [cytosol]
   Genes: WP_056065584.1 or WP_056066341.1 or WP_056066922.1 or WP_056067322.1 or WP_056069159.1 or WP_056073794.1
   Rhea 28486, 28487; MetaNetX MNXR99505

118. Iron (II) transport via diffusion (extracellular to periplasm) (FE2tex)
   Iron (II) [extracellular space] <=> Iron (II) [periplasm]
   Genes: WP_056068534.1 or WP_056072547.1
   Rhea 28486, 28487; MetaNetX MNXR99505

119. Folate transport via proton simport (FOLt)
   Folate [extracellular space] + H+ [extracellular space] => Folate [cytosol] + H+ [cytosol]
   MetaNetX MNXR99612

120. Formate transport via diffusion (extracellular to periplasm) (FORtex)
   Formate [extracellular space] <=> Formate [periplasm]
   Genes: WP_056068534.1 or WP_056072547.1
   Rhea 29679, 29680; MetaNetX MNXR99620

121. Fumarate reversible transport via symport (FUMt2r)
   Fumarate [extracellular space] + H+ [extracellular space] => Fumarate [cytosol] + H+ [cytosol]
   Genes: WP_056068901.1 or WP_056071911.1
   MetaNetX MNXR99713

122. D-glucose transport in via proton symport (GLCt2)
   D-Glucose [extracellular space] + H+ [extracellular space] => D-Glucose [cytosol] + H+ [cytosol]
   Genes: WP_056070850.1
   MetaNetX MNXR100238

123. L-glutamine transport via diffusion (extracellular to periplasm) (GLNtex)
   L-Glutamine [extracellular space] <=> L-Glutamine [periplasm]
   MetaNetX MNXR100259

124. Glycerol transport via diffusion (extracellular to periplasm) (GLYCtex)
   Glycerol [extracellular space] <=> Glycerol [periplasm]
   Genes: WP_056068534.1 or WP_056072547.1
   Rhea 29675, 29676; MetaNetX MNXR100343

125. Glycerol transport via channel (periplasm) (GLYCtpp)
   Glycerol [cytosol] <=> Glycerol [periplasm]
   Genes: none (spontaneous)
   Rhea 29675, 29676; MetaNetX MNXR100343

126. Guanine transport (GUAt)
   Guanine [extracellular space] <=> Guanine [cytosol]
   Genes: WP_056068538.1
   MetaNetX MNXR191959

127. Hydrogen peroxide transport via diffusion (external) (H2O2tex)
   Hydrogen peroxide [extracellular space] <=> Hydrogen peroxide [periplasm]
   Genes: none (spontaneous)
   MetaNetX MNXR98640

128. H2O transport via diffusion (extracellular to periplasm) (H2Otex)
   H_2O [extracellular space] <=> H_2O [periplasm]
   Genes: WP_056066940.1 or WP_056068534.1 or WP_056072547.1 or WP_056073710.1 (can also be spontaneous)
   Rhea 29667, 29668; MetaNetX MNXR98641

129. L-isoleucine transport via diffusion (extracellular to periplasm) (ILEtex)
   L-Isoleucine [extracellular space] <=> L-Isoleucine [periplasm]
   Genes: WP_056068534.1 or WP_056072547.1
   MetaNetX MNXR100824

130. Indole transport via proton symport, irreversible (periplasm) (INDOLEt2pp)
   H+ [periplasm] + Indole [periplasm] => H+ [cytosol] + Indole [cytosol]
   Genes: WP_082482133.1 or (WP_056067551.1 and WP_082482133.1) or (WP_082482133.1 and WP_082482223.1) or (WP_056071252.1 and WP_082482133.1 and WP_082482223.1)
   Rhea 29227, 29228; MetaNetX MNXR145296

131. ITP:cytidine 5'-phosphotransferase (ITCY), EC 2.7.1.48
   Cytidine + ITP => CMP + H+ + IDP  (cytosol)
   Genes: WP_056069670.1
   KEGG R00962; MetaNetX MNXR189682

132. L malate reversible transport via proton symport (MALt2r)
   H+ [extracellular space] + L-Malate [extracellular space] => H+ [cytosol] + L-Malate [cytosol]
   Genes: WP_056068901.1 or WP_056071911.1
   MetaNetX MNXR101372

133. Methanol transport via diffusion (extracellular to periplasm) (MEOHtex)
   Methanol [extracellular space] <=> Methanol [periplasm]
   Genes: WP_056068534.1 or WP_056072547.1 (can also be spontaneous)
   Rhea 34871, 34872; MetaNetX MNXR101464

134. Methanol reversible transport via diffusion (periplasm) (MEOHtrpp)
   Methanol [periplasm] <=> Methanol [cytosol]
   Genes: none (spontaneous)
   Rhea 34871, 34872; MetaNetX MNXR101464

135. Manganese transport in via proton symport (MNt2)
   H+ [extracellular space] + Manganese [extracellular space] => H+ [cytosol] + Manganese [cytosol]
   Genes: WP_056067316.1
   Rhea 29007, 29008; MetaNetX MNXR101681

136. Sodium transport (uniport) (NAt)
   Sodium [extracellular space] => Sodium [cytosol]
   Genes: WP_056070986.1
   Rhea 34963, 34964; MetaNetX MNXR101804

137. Sodium proton antiporter  HNA is 11 (NAt3_1)
   H+ [extracellular space] + Sodium [cytosol] => H+ [cytosol] + Sodium [extracellular space]
   Genes: WP_056070986.1 or WP_056073703.1
   Rhea 29419, 29420; MetaNetX MNXR101803

138. Sodium transport out via proton antiport (cytoplasm to periplasm) (NAt3pp)
   H+ [periplasm] + Sodium [cytosol] => H+ [cytosol] + Sodium [periplasm]
   Genes: WP_056071843.1
   Rhea 29419, 29420; MetaNetX MNXR101803

139. Sodium transport via diffusion (extracellular to periplasm) (NAtex)
   Sodium [extracellular space] <=> Sodium [periplasm]
   Genes: WP_056068534.1 or WP_056072547.1
   Rhea 34963, 34964; MetaNetX MNXR101804

140. Nicotinamide acid uptake (NCAMUP)
   Nicotinamide [extracellular space] <=> Nicotinamide [cytosol]
   MetaNetX MNXR101918

141. Ammonia transport via diffusion (extracellular to periplasm) (NH4tex)
   Ammonium [extracellular space] <=> Ammonium [periplasm]
   Genes: WP_056068534.1 or WP_056072547.1 (can also be spontaneous)
   Rhea 28747, 28748; MetaNetX MNXR101950

142. Ammonia reversible transport (periplasm) (NH4tpp)
   Ammonium [periplasm] <=> Ammonium [cytosol]
   Genes: none (spontaneous)
   Rhea 28747, 28748; MetaNetX MNXR101950

143. NMN transport via diffusion (extracellular to periplasm) (NMNtex)
   NMN [extracellular space] <=> NMN [periplasm]
   Rhea 28482, 28483; MetaNetX MNXR101972

144. NMN permease (periplasm) (NMNPtpp)
   NMN [periplasm] => NMN [cytosol]
   Genes: WP_056067983.1
   Rhea 28482, 28483; MetaNetX MNXR101972

145. Oxygen transport via diffusion (extracellular to periplasm) (O2tex)
   O_2 [extracellular space] <=> O_2 [periplasm]
   Genes: none (spontaneous)
   MetaNetX MNXR102090

146. O2 transport via diffusion (periplasm) (O2tpp)
   O_2 [periplasm] <=> O_2 [cytosol]
   Genes: none (spontaneous)
   MetaNetX MNXR102090

147. Oxalate:Formate antiporter (extracellular to periplasm) (OXFOtex)
   Oxalate [extracellular space] <=> Oxalate [periplasm]
   Genes: WP_056068534.1 or WP_056072547.1
   MetaNetX MNXR102238

148. Heme transport (PHEMEt)
   Protoheme [extracellular space] <=> Protoheme [cytosol]
   MetaNetX MNXR102625

149. PIMEtr
   Pimelate [extracellular space] => Pimelate [cytosol]
   MetaNetX MNXR102846

150. Propionate transport via diffusion (PPAtex)
   Propionate (n-C3:0) [extracellular space] <=> Propionate (n-C3:0) [periplasm]
   Genes: WP_056068534.1 or WP_056072547.1
   MetaNetX MNXR103094

151. Pantetheine-phosphate adenylyltransferase (PTPATi), EC 2.7.7.3
   ATP + H+ + Pantetheine 4'-phosphate => Dephospho-CoA + Diphosphate  (cytosol)
   Genes: WP_056073884.1
   Rhea 19801, 19802; KEGG R03035; MetaNetX MNXR190696

152. Sulfate transport via diffusion (extracellular to periplasm) (SO4tex)
   Sulfate [extracellular space] <=> Sulfate [periplasm]
   Genes: WP_056068534.1 or WP_056072547.1
   Rhea 34983, 34984; MetaNetX MNXR104469

153. Succinate transport via proton symport (SUCCt2r)
   H+ [extracellular space] + Succinate [extracellular space] => H+ [cytosol] + Succinate [cytosol]
   Genes: WP_056068901.1 or WP_056071911.1
   MetaNetX MNXR104622

154. Thiocyanate transport via diffusion (extracellular to periplasm) (TCYNTtex)
   Thiocyanate [extracellular space] <=> Thiocyanate [periplasm]
   MetaNetX MNXR104749

155. Thiocyanate transport via diffusion  periplasm to periplasm (TCYNTtpp)
   Thiocyanate [periplasm] <=> Thiocyanate [cytosol]
   Genes: none (spontaneous)
   MetaNetX MNXR104749

156. Thymidine transport via diffusion (extracellular to periplasm) (THMDtex)
   Thymidine [extracellular space] <=> Thymidine [periplasm]
   MetaNetX MNXR104821

157. Thymine reversible transport via facilated diffusion (THYMt)
   Thymine [extracellular space] <=> Thymine [cytosol]
   Genes: WP_056068538.1
   MetaNetX MNXR104853

158. Uracil transport via facilated diffusion (URAt)
   Uracil [extracellular space] <=> Uracil [cytosol]
   Genes: WP_056068538.1
   Rhea 27318, 27319; MetaNetX MNXR105147

159. Urea transport via facilitate diffusion (UREAt)
   Urea [extracellular space] <=> Urea [cytosol]
   Rhea 32799, 32800; MetaNetX MNXR146728

160. L-valine transport via diffusion (extracellular to periplasm) (VALtex)
   L-Valine [extracellular space] <=> L-Valine [periplasm]
   Genes: WP_056068534.1 or WP_056072547.1
   Rhea 29703, 29704; MetaNetX MNXR105190

161. L-serine reversible transport via proton symport (periplasm) (SERt2rpp)
   H+ [periplasm] + L-Serine [periplasm] => H+ [cytosol] + L-Serine [cytosol]
   Rhea 28887, 28888; MetaNetX MNXR104352

162. L-serine export via facilitated transport (SERtpp)
   L-Serine [cytosol] => L-Serine [periplasm]
   Genes: WP_056067909.1
   MetaNetX MNXR104354

163. L-threonine efflux transport via proton antiport (periplasm) (THRt2pp)
   H+ [periplasm] + L-Threonine [cytosol] => H+ [cytosol] + L-Threonine [periplasm]
   Genes: WP_056071241.1
   Rhea 28995, 28996; MetaNetX MNXR104851

164. L-threonine  via sodium symport (periplasm) (THRt4pp)
   Sodium [periplasm] + L-Threonine [periplasm] => Sodium [cytosol] + L-Threonine [cytosol]
   MetaNetX MNXR104842